Ubiquinone and other terpenoid-quinone biosynthesis in Carnobacterium maltaromaticum
Subsystem of Carnobacterium_maltaromaticum_S41_bc36_testmultiplegenomes (TheMEMOLab/SalmonMicrobialGenomeAtlas_SMGA), a genome-scale metabolic model of Carnobacterium maltaromaticum. It holds 18 reactions and 13 genes.

1. Chorismate pyruvate lyase, EC 4.1.3.40
   chorismate => 4-hydroxybenzoate + Pyruvate  (cytosol)

2. Hydroxybenzoate octaprenyltransferase, EC 2.5.1.39
   4-hydroxybenzoate + all-trans-Octaprenyl diphosphate => 3-Octaprenyl-4-hydroxybenzoate + Diphosphate  (cytosol)

3. Octaprenyl-hydroxybenzoate decarboxylase, EC 4.1.1.98
   3-Octaprenyl-4-hydroxybenzoate + H+ => 2-Octaprenylphenol + CO2  (cytosol)

4. 2-Octaprenylphenol hydroxylase (anaerobic)
   2-Octaprenylphenol + 2 ATP + 3 H2O + NAD+ => 2-Octaprenyl-6-hydroxyphenol + 2 ADP + 3 H+ + NADH + 2 phosphate  (cytosol)

5. 2-octaprenyl-6-hydroxyphenol methylase, EC 2.1.1.222
   2-Octaprenyl-6-hydroxyphenol + S-Adenosyl-L-methionine => 2-Octaprenyl-6-methoxyphenol + S-Adenosyl-L-homocysteine + H+  (cytosol)

6. 2-octaprenyl-6-methoxyphenol hydroxylase (anaerobic)
   2-Octaprenyl-6-methoxyphenol + 2 ATP + 3 H2O + NAD+ => 2-Octaprenyl-6-methoxy-1,4-benzoquinol + 2 ADP + 3 H+ + NADH + 2 phosphate  (cytosol)

7. 2-Octaprenyl-6-methoxy-benzoquinol methylase, EC 2.1.1.201
   2-Octaprenyl-6-methoxy-1,4-benzoquinol + S-Adenosyl-L-methionine => 2-Octaprenyl-3-methyl-6-methoxy- 1,4-benzoquinol + S-Adenosyl-L-homocysteine + H+  (cytosol)

8. 2-Octaprenyl-3-methyl-6-methoxy-1,4-benzoquinol hydroxylase (anaerobic)
   2-Octaprenyl-3-methyl-6-methoxy- 1,4-benzoquinol + 2 ATP + 3 H2O + NAD+ => 2-Octaprenyl-3-methyl-5-hydroxy-6-methoxy-1,4-benzoquinol + 2 ADP + 3 H+ + NADH + 2 phosphate  (cytosol)

9. 3-Dimethylubiquinonol 3-methyltransferase, EC 2.1.1.64
   2-Octaprenyl-3-methyl-5-hydroxy-6-methoxy-1,4-benzoquinol + S-Adenosyl-L-methionine => S-Adenosyl-L-homocysteine + H+ + Ubiquinol-8  (cytosol)

10. isochorismate synthase, EC 5.4.4.2
   chorismate <=> Isochorismate  (cytosol)
   Genes: Carnobacterium_maltaromaticum_S41_bc36__testmultiplegenomes.RAST.CDS.3501 or Carnobacterium_maltaromaticum_S41_bc36__testmultiplegenomes.RAST.CDS.3501

11. 2-succinyl-5-enolpyruvyl-6-hydroxy-3-cyclohexene-1-carboxylic-acid synthase
   2-Oxoglutarate + H+ + Isochorismate => 2-Succinyl-5-enolpyruvyl-6-hydroxy-3-cyclohexene-1-carboxylate + CO2  (cytosol)
   Genes: Carnobacterium_maltaromaticum_S41_bc36__testmultiplegenomes.RAST.CDS.3500

12. 2-succinyl-6-hydroxy-2,4-cyclohexadiene-1-carboxylate synthase, EC 4.2.99.20
   2-Succinyl-5-enolpyruvyl-6-hydroxy-3-cyclohexene-1-carboxylate => 2-Succinyl-6-hydroxy-2,4-cyclohexadiene-1-carboxylate + Pyruvate  (cytosol)
   Genes: Carnobacterium_maltaromaticum_S41_bc36__testmultiplegenomes.RAST.CDS.3499

13. O-succinylbenzoate-CoA synthase, EC 4.2.1.113
   2-Succinyl-6-hydroxy-2,4-cyclohexadiene-1-carboxylate => H2O + o-Succinylbenzoate  (cytosol)
   Genes: Carnobacterium_maltaromaticum_S41_bc36__testmultiplegenomes.RAST.CDS.3498

14. o-succinylbenzoate-CoA ligase, EC 6.2.1.26
   ATP + CoA + o-Succinylbenzoate => AMP + Diphosphate + O-Succinylbenzoyl-CoA  (cytosol)
   Genes: Carnobacterium_maltaromaticum_S41_bc36__testmultiplegenomes.RAST.CDS.3700

15. 1,4-dihydroxy-2-naphthoyl-CoA synthase
   H+ + O-Succinylbenzoyl-CoA => 1,4-Dihydroxy-2-naphthoyl-CoA + H2O  (cytosol)
   Genes: Carnobacterium_maltaromaticum_S41_bc36__testmultiplegenomes.RAST.CDS.3701 or Carnobacterium_maltaromaticum_S41_bc36__testmultiplegenomes.RAST.CDS.3702

16. naphthoate synthase, EC 4.1.3.36
   O-Succinylbenzoyl-CoA => CoA + 1,4-Dihydroxy-2-naphthoate  (cytosol)
   Genes: Carnobacterium_maltaromaticum_S41_bc36__testmultiplegenomes.RAST.CDS.3702 or Carnobacterium_maltaromaticum_S41_bc36__testmultiplegenomes.RAST.CDS.3701

17. 1,4-dihydroxy-2-naphthoate octaprenyltransferase, EC 2.5.1.74
   1,4-Dihydroxy-2-naphthoate + H+ + all-trans-Octaprenyl diphosphate => 2-Demethylmenaquinol 8 + CO2 + Diphosphate  (cytosol)
   Genes: Carnobacterium_maltaromaticum_S41_bc36__testmultiplegenomes.RAST.CDS.3978 or Carnobacterium_maltaromaticum_S41_bc36__testmultiplegenomes.RAST.CDS.1211 or Carnobacterium_maltaromaticum_S41_bc36__testmultiplegenomes.RAST.CDS.3979 or Carnobacterium_maltaromaticum_S41_bc36__testmultiplegenomes.RAST.CDS.1059

18. S-adenosylmethione:2-demthylmenaquinole methyltransferase (menaquinone 8), EC 2.1.1.163
   2-Demethylmenaquinol 8 + S-Adenosyl-L-methionine => S-Adenosyl-L-homocysteine + H+ + Menaquinol 8  (cytosol)
   Genes: Carnobacterium_maltaromaticum_S41_bc36__testmultiplegenomes.RAST.CDS.670 or Carnobacterium_maltaromaticum_S41_bc36__testmultiplegenomes.RAST.CDS.669